Vitamin B6 metabolism - Klebsiella pneumoniae subsp. pneumoniae KPR0928
KEGG pathway kpq00750
Organism: Klebsiella pneumoniae subsp. pneumoniae KPR0928 (Prokaryotes > Bacteria > Enterobacteria > Klebsiella)
Projected from a reference pathway through KEGG orthologs, so not all of it need apply to this organism.
Class: Metabolism > Metabolism of cofactors and vitamins

[Pyridoxal phosphate biosynthesis, erythrose-4P => pyridoxal-P (module M00124, complete in this genome)]
(1) D-Erythrose 4-phosphate <=> 4-Phospho-D-erythronate. D-Erythrose 4-phosphate + NAD+ + H2O <=> 4-Phospho-D-erythronate + NADH + H+ (R01825, EC 1.2.1.72). Catalysed by D-erythrose 4-phosphate dehydrogenase: gapA (KPR0928_21535).
(2) 4-Phospho-D-erythronate <=> 2-Oxo-3-hydroxy-4-phosphobutanoate. 4-Phospho-D-erythronate + NAD+ <=> 2-Oxo-3-hydroxy-4-phosphobutanoate + NADH + H+ (R04210, EC 1.1.1.290). Catalysed by erythronate-4-phosphate dehydrogenase: KPR0928_18455.
(3) 2-Oxo-3-hydroxy-4-phosphobutanoate <=> O-Phospho-4-hydroxy-L-threonine. O-Phospho-4-hydroxy-L-threonine + 2-Oxoglutarate <=> 2-Oxo-3-hydroxy-4-phosphobutanoate + L-Glutamate (R05085, EC 2.6.1.52). Catalysed by phosphoserine aminotransferase: KPR0928_09000.
(4) O-Phospho-4-hydroxy-L-threonine => 2-Amino-3-oxo-4-phosphonooxybutyrate. O-Phospho-4-hydroxy-L-threonine + NAD+ <=> 2-Amino-3-oxo-4-phosphonooxybutyrate + NADH + H+ (R05681, EC 1.1.1.262). Catalysed by 4-hydroxythreonine-4-phosphate dehydrogenase: pdxA (KPR0928_03875).
(5) 2-Amino-3-oxo-4-phosphonooxybutyrate => 3-Amino-2-oxopropyl phosphate. 2-Amino-3-oxo-4-phosphonooxybutyrate <=> 3-Amino-2-oxopropyl phosphate + CO2 (R07406, EC 1.1.1.262). Catalysed by 4-hydroxythreonine-4-phosphate dehydrogenase: pdxA.
(6) 3-Amino-2-oxopropyl phosphate => Pyridoxine phosphate. 3-Amino-2-oxopropyl phosphate + 1-Deoxy-D-xylulose 5-phosphate <=> Pyridoxine phosphate + Orthophosphate + 2 H2O (R05838, EC 2.6.99.2). Catalysed by pyridoxine 5-phosphate synthase: KPR0928_19345.
(7) Pyridoxine phosphate => Pyridoxal phosphate. Pyridoxine phosphate + Oxygen <=> Hydrogen peroxide + Pyridoxal phosphate (R00278, EC 1.4.3.5). Catalysed by pyridoxamine 5'-phosphate oxidase: KPR0928_14570.

[Further reactions]
  O-Phospho-4-hydroxy-L-threonine => 4-Hydroxy-L-threonine. O-Phospho-4-hydroxy-L-threonine + H2O <=> 4-Hydroxy-L-threonine + Orthophosphate (R05086, EC 4.2.3.1). Catalysed by threonine synthase: KPR0928_03645.
  Pyridoxine <=> Pyridoxal. Pyridoxine + NADP+ <=> Pyridoxal + NADPH + H+ (R01708, EC 1.1.1.65). Catalysed by pyridoxine 4-dehydrogenase: KPR0928_21100.
  Pyridoxal => Pyridoxal phosphate. ATP + Pyridoxal <=> ADP + Pyridoxal phosphate (R00174, EC 2.7.1.35). Catalysed by pyridoxine kinase: KPR0928_14560, pdxK (KPR0928_18740).
  Pyridoxal phosphate => Pyridoxal. Pyridoxal phosphate + H2O <=> Pyridoxal + Orthophosphate (R00173, EC 3.1.3.74). Catalysed by pyridoxal phosphatase: KPR0928_07945; sugar-phosphatase / pyridoxal phosphatase: KPR0928_00900.
  Pyridoxine <=> Pyridoxal. Pyridoxine + Oxygen <=> Pyridoxal + Hydrogen peroxide (R01711, EC 1.4.3.5). Catalysed by pyridoxamine 5'-phosphate oxidase: KPR0928_14570.
  Pyridoxine => Pyridoxine phosphate. ATP + Pyridoxine <=> ADP + Pyridoxine phosphate (R01909, EC 2.7.1.35). Catalysed by pyridoxine kinase: KPR0928_14560, pdxK.
  Pyridoxine phosphate => Pyridoxine. Pyridoxine + Orthophosphate <=> Pyridoxine phosphate + H2O (R01911, EC 3.1.3.74). Catalysed by sugar-phosphatase / pyridoxal phosphatase: KPR0928_00900.
  Pyridoxamine phosphate => Pyridoxal phosphate. Pyridoxamine phosphate + H2O + Oxygen <=> Pyridoxal phosphate + Ammonia + Hydrogen peroxide (R00277, EC 1.4.3.5). Catalysed by pyridoxamine 5'-phosphate oxidase: KPR0928_14570.
  Pyridoxamine <=> Pyridoxal. Pyridoxamine + H2O + Oxygen <=> Pyridoxal + Ammonia + Hydrogen peroxide (R01710, EC 1.4.3.5). Catalysed by pyridoxamine 5'-phosphate oxidase: KPR0928_14570.
  Pyridoxamine => Pyridoxamine phosphate. ATP + Pyridoxamine <=> ADP + Pyridoxamine phosphate (R02493, EC 2.7.1.35). Catalysed by pyridoxine kinase: KPR0928_14560, pdxK.

[Modules complete in this genome]
  Pyridoxal phosphate biosynthesis, erythrose-4P => pyridoxal-P (M00124)
